A KEGG organism pathway
Organism: Klebsiella oxytoca CAV1374 (Prokaryotes > Bacteria > Enterobacteria > Klebsiella)
The steps and any description are KEGG's general ones. This genome's genes are matched to them by orthology.

Genes
AB185_05635: fimbrial protein [K07345]
AB185_06725: fimbrial protein [K07345]
AB185_07280: hypothetical protein [K07345]
AB185_07300: hypothetical protein [K07345]
AB185_11810: fimbrial protein [K07345]
fimA (AB185_12035): type-1 fimbrial protein subunit A [K07345]
AB185_12090: ferrous iron transporter B [K07345]
AB185_13615: fimbrial protein [K07345]
AB185_15790: fimbrial protein [K07345]
fimA (AB185_17195): type-1 fimbrial protein subunit A [K07345]
AB185_19055: ferrous iron transporter B [K07345]
AB185_19510: ferrous iron transporter B [K07345]
AB185_31240: fimbrial protein [K07345]
AB185_33020: ferrous iron transporter B [K07345]
AB185_34065: ferrous iron transporter B [K07345]

Name of this pathway: Shigellosis - Klebsiella oxytoca CAV1374
KEGG pathway koc05131
Class: Human Diseases > Infectious disease: bacterial
